HOT1A3_Union_nogap_model_SEED_model (wosnat/HOT1A3-model): Thiamine metabolism
Organism: an organism or community that the file does not name
12 reactions and 11 genes.
The model file names no subsystems; reactions are grouped by the subsystem or pathway that their identifiers have in BiGG, VMH, KEGG or MetaCyc, so a group may be only a fragment of its pathway.

- L-Cysteine + C15811 <=> L-Alanine + C15812 in the cytosol_0. L-cysteine:[ThiI] sulfurtransferase (EC 2.8.1.7), encoded by ACZ81_RS13515 or ACZ81_RS13535.
- ATP + Toxopyrimidine => ADP + H+ + 4-Amino-5-phosphomethyl-2-methylpyrimidine in the cytosol_0. ATP:4-amino-5-hydroxymethyl-2-methylpyrimidine 5-phosphotransferase (EC 2.7.1.49), encoded by ACZ81_RS00495.
- ATP + H+ + 4-Amino-5-phosphomethyl-2-methylpyrimidine => ADP + 4-Amino-2-methyl-5-diphosphomethylpyrimidine in the cytosol_0. ATP:4-amino-2-methyl-5-phosphomethylpyrimidine phosphotransferase (EC 2.7.4.7), encoded by ACZ81_RS00495.
- 4-Methyl-5--2-phosphoethyl-thiazole + 4-Amino-2-methyl-5-diphosphomethylpyrimidine => PPi + Thiamine phosphate in the cytosol_0. 2 methyl 4 amino 5 hydroxymethylpyrimidine diphosphate 4 methyl 5 2 phosphoethyl thiazole 2 methyl 4 aminopyridine 5 methenyltransferase (EC 2.5.1.3), encoded by ACZ81_RS00495 or ACZ81_RS18365.
- H2O + Thiamine phosphate => Phosphate + Thiamin in the cytosol_0. thiamin monophosphate phosphohydrolase (EC 3.1.3.-, 3.1.3.100, 3.1.3.2), encoded by ACZ81_RS15125 or ACZ81_RS13675 or ACZ81_RS02185.
- ATP + Thiamin => ADP + H+ + Thiamine phosphate in the cytosol_0. ATP:thiamine phosphotransferase (EC 2.7.1.89), encoded by ACZ81_RS05615.
- ATP + H+ + Thiamine phosphate => ADP + TPP in the cytosol_0. ATP:thiamin-phosphate phosphotransferase (EC 2.7.4.16), encoded by ACZ81_RS13015.
- H2O + TPP => Phosphate + 2 H+ + Thiamine phosphate in the cytosol_0. Thiamin diphosphate phosphohydrolase (EC 3.6.1.15), encoded by ACZ81_RS02185.
- 2 H+ + 4-Amino-2-methyl-5-diphosphomethylpyrimidine + 2-(2-Carboxy-4-methylthiazol-5-yl)ethyl phosphate => CO2 + PPi + Thiamine phosphate in the cytosol_0. thiamine phosphate diphosphorylase (EC 2.5.1.3), encoded by ACZ81_RS00495 or ACZ81_RS18365.
- S-Adenosyl-L-methionine + AIR <=> Formate + L-Methionine + H+ + CO + 4-Amino-5-phosphomethyl-2-methylpyrimidine + 5'-Deoxyadenosine in the cytosol_0. thiC gene name (EC 4.1.99.17), encoded by ACZ81_RS00500.
- Pyruvate + H+ + Glyceraldehyde3-phosphate => CO2 + 1-deoxy-D-xylulose5-phosphate in the cytosol_0. 1-Deoxy-D-xylulose-5-phosphate pyruvate-lyase (carboxylating) (EC 2.2.1.7), encoded by ACZ81_RS13000.
- Toxopyrimidine => AIR in the cytosol_0. rxn02485, encoded by ACZ81_RS00500.

Genes: ACZ81_RS00495, ACZ81_RS18365, ACZ81_RS13515, ACZ81_RS13535, ACZ81_RS15125, ACZ81_RS13675, ACZ81_RS02185, ACZ81_RS13000, ACZ81_RS13015, ACZ81_RS05615, ACZ81_RS00500